Glycerolipid metabolism - Achromobacter sp. E1
KEGG pathway achm00561
Organism: Achromobacter sp. E1 (Prokaryotes > Bacteria > Betaproteobacteria > Achromobacter)
Projected from a reference pathway through KEGG orthologs, so not all of it need apply to this organism.
Only part of this genome's gene assignments is listed here.
Class: Metabolism > Lipid metabolism

Reactions
* Glycerol => sn-Glycerol 3-phosphate. ATP + Glycerol <=> ADP + sn-Glycerol 3-phosphate (R00847, EC 2.7.1.30). Catalysed by glycerol kinase: glpK (V6V88_02315).
* Acyl phosphate + sn-Glycerol 3-phosphate => 1-Acyl-sn-glycerol 3-phosphate. Acyl phosphate + sn-Glycerol 3-phosphate <=> 1-Acyl-sn-glycerol 3-phosphate + Orthophosphate (R12241, EC 2.3.1.275). Catalysed by acyl phosphate:glycerol-3-phosphate acyltransferase: plsY (V6V88_12745).
* D-Glyceraldehyde <=> D-Glycerate. D-Glyceraldehyde + NAD+ + H2O <=> D-Glycerate + NADH + H+ (R01752, EC 1.2.1.3). Catalysed by aldehyde dehydrogenase (NAD+): V6V88_24065.
* D-Glycerate => 2-Phospho-D-glycerate. D-Glycerate + ATP <=> 2-Phospho-D-glycerate + ADP (R08572, EC 2.7.1.165). Catalysed by glycerate 2-kinase: V6V88_04165.
* Acyl-[acyl-carrier protein] => Acyl phosphate. Acyl-[acyl-carrier protein] + Orthophosphate <=> Acyl phosphate + Acyl-carrier protein (R12240, EC 2.3.1.274). Catalysed by phosphate acyltransferase: plsX (V6V88_06290).
